One subsystem of SsalmonicidaATCC50377 (maureencarey/paradigm), a genome-scale metabolic model of an organism or community that the file does not name: 5 reactions and 5 genes.
The model file names no subsystems; reactions are grouped by the subsystem or pathway that their identifiers have in BiGG, VMH, KEGG or MetaCyc, so a group may be only a fragment of its pathway.

reaction | equation | compartment | EC | gene rule | PMID
Sulfate adenylyltransferase | ATP + H+ + Sulfate → Adenosine 5'-phosphosulfate + Diphosphate | cytosol | 2.7.7.4 | SS50377_16935-t26_1-p1 or SS50377_16938-t26_1-p1 | -
Adenylate kinase | CMP + CTP → 2 CDP | cytosol | - | SS50377_10719-t26_1-p1 | -
Nucleoside-diphosphate kinase (ATP dIDP) | ATP + DIDP; 2'-deoxyinosine-5'-diphosphate(3-) → ADP + DITP(4-) | cytosol | 2.7.4.6 | SS50377_16834-t26_1-p1 | -
Adenylate kinase (d form) | DAMP + DATP → 2 DADP | cytosol | - | SS50377_10719-t26_1-p1 or SS50377_15603-t26_1-p1 | -
Adenylate kinase | CTP + DCMP → CDP + DCDP | cytosol | - | SS50377_10719-t26_1-p1 | -

Genes: SS50377_16935-t26_1-p1, SS50377_16938-t26_1-p1, SS50377_10719-t26_1-p1, SS50377_16834-t26_1-p1, SS50377_15603-t26_1-p1

Subsystem: Nucleotides